Model Exported from COBRA Toolbox (emilpaulitz/PCM): Calvin-Benson cycle
Organism: an organism or community that the file does not name
19 reactions and 49 genes.

- Nicotinamide adenine dinucleotide phosphate + Malate => Nicotinamide adenine dinucleotide phosphate - reduced + CO2, carbon dioxide + Pyruvate in the chloroplast. (S)-Malate:NADP+ oxidoreductase(oxaloacetate-decarboxylating) (EC 1.1.1.40), encoded by LOC117922181 or lcl_NC_048434.1_prot_XP_034683118.1_10 or lcl_NC_048434.1_prot_XP_034683119.1_11 or lcl_NC_048441.1_prot_XP_034699189.1_1214.
- Adenosine 5-triphosphate + Orthophosphate + Pyruvate => Diphosphate, Pyrophosphate + Adenosine 5-monophosphate + Phosphoenolpyruvate + H+, proton in the chloroplast. ATP:pyruvate,phosphate phosphotransferase (EC 2.7.9.1), encoded by lcl_NC_048435.1_prot_XP_034685823.1_556 or lcl_NC_048435.1_prot_XP_034685824.1_557.
- Nicotinamide adenine dinucleotide phosphate + Malate <=> Nicotinamide adenine dinucleotide phosphate - reduced + Oxaloacetate + H+, proton in the chloroplast. (S)-malate:NADP+ oxidoreductase (EC 1.1.1.82), encoded by lcl_NC_048443.1_prot_XP_034705284.1_1561.
- alpha-Ketoglutarate, 2-Oxoglutarate + Aspartate <=> Glutamate + Oxaloacetate in the chloroplast. L-Aspartate:2-oxoglutarate aminotransferase (EC 2.6.1.1), encoded by LOC117913594 or LOC117918672 or lcl_NC_048434.1_prot_XP_034684491.1_828 or lcl_NC_048437.1_prot_XP_034691379.1_407 or lcl_NC_048437.1_prot_XP_034691380.1_408.
- alpha-Ketoglutarate, 2-Oxoglutarate + L-Alanine <=> Pyruvate + Glutamate in the chloroplast. L-alanine:2-oxoglutarate aminotransferase (EC 2.6.1.2), encoded by lcl_NC_048431.1_prot_XP_034683834.1_1066 or lcl_NC_048431.1_prot_XP_034683844.1_1067 or lcl_NC_048431.1_prot_XP_034683853.1_1068 or lcl_NC_048431.1_prot_XP_034683862.1_1069 or lcl_NC_048431.1_prot_XP_034683870.1_1070.
- Nicotinamide adenine dinucleotide + Orthophosphate + Glyceraldehyde 3-phosphate <=> Nicotinamide adenine dinucleotide - reduced + H+, proton + 3-Phospho-D-glyceroyl phosphate in the chloroplast. D-glyceraldehyde-3-phosphate:NAD+ oxidoreductase (phosphorylating) (EC 1.2.1.12, 1.2.1.59), encoded by LOC117909096 or lcl_NC_048449.1_prot_XP_034677839.1_1821.
- Nicotinamide adenine dinucleotide phosphate - reduced + H+, proton + 3-Phospho-D-glyceroyl phosphate => Nicotinamide adenine dinucleotide phosphate + Orthophosphate + Glyceraldehyde 3-phosphate in the chloroplast. D-glyceraldehyde-3-phosphate:NADP+ oxidoreductase (phosphorylating) (EC 1.2.1.13, 1.2.1.59), encoded by (lcl_NC_048444.1_prot_XP_034708186.1_917 and lcl_NC_048448.1_prot_XP_034677003.1_112) or (lcl_NC_048448.1_prot_XP_034677003.1_112 and lcl_NC_048444.1_prot_XP_034708186.1_917).
- Glyceraldehyde 3-phosphate <=> Dihydroxyacetone phosphate in the chloroplast. D-glyceraldehyde-3-phosphate aldose-ketose-isomerase (EC 5.3.1.1), encoded by LOC117911240 or lcl_NC_048433.1_prot_XP_034681427.1_159 or lcl_NC_048433.1_prot_XP_034681428.1_160.
- Fructose 1,6-bisphosphate <=> 4 H+, proton + Dihydroxyacetone phosphate + Glyceraldehyde 3-phosphate in the chloroplast. D-fructose-1,6-bisphosphate D-glyceraldehyde-3-phosphate-lyase (glycerone-phosphate-forming) (EC 4.1.2.13), encoded by LOC117911143 or LOC117912516 or LOC117918099 or lcl_NC_048431.1_prot_XP_034690518.1_628 or lcl_NC_048433.1_prot_XP_034681245.1_47 or lcl_NC_048434.1_prot_XP_034683009.1_1667 or lcl_NC_048434.1_prot_XP_034683010.1_1668.
- D-Fructose 6-phosphate + Glyceraldehyde 3-phosphate <=> 2 H+, proton + Xylulose 5-phosphate + Erythrose 4-phosphate in the chloroplast. D-Fructose 6-phosphate:D-glyceraldehyde-3-phosphate glycolaldehyde transferase (EC 2.2.1.1), encoded by LOC117932280 or LOC117933619 or lcl_NC_048446.1_prot_XP_034710963.1_654.
- ThPP, Thiamine pyrophosphate + 2 H+, proton + Xylulose 5-phosphate <=> Glyceraldehyde 3-phosphate + alpha,beta-Dihydroxyethyl-TPP in the chloroplast. D-xylulose-5-phosphate:thiamin diphosphate glycolaldehydetransferase; (EC 2.2.1.1), encoded by LOC117932280 or LOC117933619 or lcl_NC_048446.1_prot_XP_034710963.1_654.
- ThPP, Thiamine pyrophosphate + 2 H+, proton + Sedoheptulose 7-phosphate <=> D-Ribose 5-phosphate + alpha,beta-Dihydroxyethyl-TPP in the chloroplast. D-sedoheptulose-7-phosphate:thiamin diphosphate glycolaldehydetransferase (EC 2.2.1.1), encoded by LOC117932280 or LOC117933619 or lcl_NC_048446.1_prot_XP_034710963.1_654.
- D-Ribose 5-phosphate <=> Ribulose 5-phosphate in the chloroplast. D-ribose-5-phosphate aldose-ketose-isomerase (EC 5.3.1.6), encoded by LOC117930924.
- Adenosine 5-triphosphate + Ribulose 5-phosphate => Adenosine 5-diphosphate + H+, proton + Ribulose 1,5-bisphosphate in the chloroplast. Ru5P kinase (EC 2.7.1.19), no gene assigned.
- Adenosine 5-triphosphate + 3-Phosphoglycerate <=> Adenosine 5-diphosphate + 3-Phospho-D-glyceroyl phosphate in the chloroplast. ATP:3-phospho-D-glycerate 1-phosphotransferase (EC 2.7.2.3), encoded by LOC117909066 or lcl_NC_048449.1_prot_XP_034678860.1_1794 or lcl_NC_048449.1_prot_XP_034678956.1_1792 or lcl_NC_048449.1_prot_XP_034678957.1_1793.
- H2O, water + CO2, carbon dioxide + Ribulose 1,5-bisphosphate => 2 H+, proton + 2 3-Phosphoglycerate + rubisco carboxylation/oxygenation constraint in the chloroplast. RuBisCO (EC 4.1.1.39), encoded by ((lcl_NC_048431.1_prot_XP_034685518.1_131 or rbcL_GeneID:38346177_ribulose) and At1g67090) or ((lcl_NC_048431.1_prot_XP_034685518.1_131 or rbcL_GeneID:38346177_ribulose) and At5g38410) or ((lcl_NC_048431.1_prot_XP_034685518.1_131 or rbcL_GeneID:38346177_ribulose) and At5g38420) or ((lcl_NC_048431.1_prot_XP_034685518.1_131 or rbcL_GeneID:38346177_ribulose) and At5g38430).
- Sedoheptulose 1,7-bisphosphate <=> Dihydroxyacetone phosphate + Erythrose 4-phosphate in the chloroplast. sedoheptulose 1,7-bisphosphate D-glyceraldehyde-3-phosphate-lyase (EC 4.1.2.13), encoded by LOC117911143 or LOC117912516 or LOC117918099 or lcl_NC_048431.1_prot_XP_034690518.1_628 or lcl_NC_048433.1_prot_XP_034681245.1_47 or lcl_NC_048434.1_prot_XP_034683009.1_1667 or lcl_NC_048434.1_prot_XP_034683010.1_1668.
- H2O, water + Fructose 1,6-bisphosphate => Orthophosphate + 2 H+, proton + D-Fructose 6-phosphate in the chloroplast. D-Fructose-1,6-bisphosphate 1-phosphohydrolase (EC 3.1.3.11), encoded by LOC117919547 or LOC117920933 or lcl_NC_048438.1_prot_XP_034692596.1_1295.
- H2O, water + Sedoheptulose 1,7-bisphosphate => Orthophosphate + Sedoheptulose 7-phosphate in the chloroplast. Sedoheptulose 1,7-bisphosphate 1-phosphohydrolase (EC 3.1.3.11, 3.1.3.37), encoded by LOC117919547 or LOC117920933 or lcl_NC_048443.1_prot_XP_034702832.1_1821.

Genes: lcl_NC_048435.1_prot_XP_034685823.1_556, lcl_NC_048435.1_prot_XP_034685824.1_557, LOC117922181, lcl_NC_048434.1_prot_XP_034683118.1_10, lcl_NC_048434.1_prot_XP_034683119.1_11, lcl_NC_048441.1_prot_XP_034699189.1_1214, lcl_NC_048431.1_prot_XP_034683834.1_1066, lcl_NC_048431.1_prot_XP_034683844.1_1067, lcl_NC_048431.1_prot_XP_034683853.1_1068, lcl_NC_048431.1_prot_XP_034683862.1_1069, lcl_NC_048431.1_prot_XP_034683870.1_1070, lcl_NC_048443.1_prot_XP_034705284.1_1561, LOC117913594, LOC117918672, lcl_NC_048434.1_prot_XP_034684491.1_828, lcl_NC_048437.1_prot_XP_034691379.1_407, lcl_NC_048437.1_prot_XP_034691380.1_408, LOC117919547, LOC117920933, lcl_NC_048438.1_prot_XP_034692596.1_1295, LOC117911240, lcl_NC_048433.1_prot_XP_034681427.1_159, lcl_NC_048433.1_prot_XP_034681428.1_160, LOC117930924, LOC117909096, lcl_NC_048449.1_prot_XP_034677839.1_1821, lcl_NC_048444.1_prot_XP_034708186.1_917, lcl_NC_048448.1_prot_XP_034677003.1_112, LOC117932280, LOC117933619, lcl_NC_048446.1_prot_XP_034710963.1_654, LOC117911143, LOC117912516, LOC117918099, lcl_NC_048431.1_prot_XP_034690518.1_628, lcl_NC_048433.1_prot_XP_034681245.1_47, lcl_NC_048434.1_prot_XP_034683009.1_1667, lcl_NC_048434.1_prot_XP_034683010.1_1668, LOC117909066, lcl_NC_048449.1_prot_XP_034678860.1_1794, lcl_NC_048449.1_prot_XP_034678956.1_1792, lcl_NC_048449.1_prot_XP_034678957.1_1793, lcl_NC_048443.1_prot_XP_034702832.1_1821, lcl_NC_048431.1_prot_XP_034685518.1_131, rbcL_GeneID:38346177_ribulose, At1g67090, At5g38410, At5g38420, At5g38430